One subsystem of carve_LBmedium_gram_Btheta (inestm28/BioinformaticsDissertation2022), a genome-scale metabolic model of an organism or community that the file does not name: 6 reactions and 5 genes.
The model file names no subsystems; reactions are grouped by the subsystem or pathway that their identifiers have in BiGG, VMH, KEGG or MetaCyc, so a group may be only a fragment of its pathway.

- Deamino-NAD+ + H2O → AMP + 2 H+ + Nicotinate D-ribonucleotide in the cytosol. Deamino-NAD+ nucleotidohydrolase (EC 3.6.1.22, 3.6.1.9), encoded by WP_011107851.1.
- H2O + Nicotinate D-ribonucleotide → Nicotinate D-ribonucleoside + Phosphate in the cytosol. 5'-nucleotidase (EC 3.1.3.-, 3.1.3.5), encoded by WP_008763633.1.
- ATP + Deamino-NAD+ + L-Glutamine + H2O → AMP + L-Glutamate + H+ + NAD+ + Diphosphate in the cytosol. Nicotinate-mononucleotide adenylyltransferase (EC 6.3.5.1), encoded by WP_011107164.1.
- H2O + NMN → Phosphate + N Ribosylnicotinamide in the cytosol. Nicotinamide ribonucleotide phosphohydrolase (EC 3.1.3.-, 3.1.3.5), encoded by WP_008763633.1.
- Phosphate + N Ribosylnicotinamide ⇌ H+ + Nicotinamide + Alpha-D-Ribose 1-phosphate in the cytosol. Purine nucleoside phosphorylase (EC 2.4.2.1), encoded by WP_008761225.1 or WP_008764707.1.
- H+ + Nicotinate + Alpha-D-Ribose 1-phosphate → Nicotinate D-ribonucleoside + Phosphate in the cytosol. Nucleotide phosphatase (EC 2.4.2.1), encoded by WP_008761225.1.

Genes: WP_011107851.1, WP_011107164.1, WP_008763633.1, WP_008761225.1, WP_008764707.1

Subsystem: NAD Metabolism